Steroid metabolism in Homo sapiens
Subsystem of model_modified (SysBioChalmers/EnzymeConstrained_humanModels), a genome-scale metabolic model of Homo sapiens. It holds 34 reactions and 38 genes.

- 3alpha,7alpha,12alpha-trihydroxy-5beta-cholest-24-enoyl-CoA + H2O -> (24R,25R)3alpha,7alpha,12alpha,24-tetrahydroxy-5beta-cholestanoyl-CoA in the mitochondria. 3Alpha, 7Alpha, 12Alpha-Trihydroxy-5Beta-Cholest-24-Enoyl Coenzyme A Hydratase (EC 4.2.1.107), encoded by ACAA1 and EHHADH and HSD17B4. PMID 10709654.
- (24R,25R)3alpha,7alpha,12alpha,24-tetrahydroxy-5beta-cholestanoyl-CoA + NAD+ <-> 3alpha,7alpha,12alpha-trihydroxy-5beta-24-oxocholestanoyl-CoA + H+ + NADH in the mitochondria. 3-Hydroxyacyl Coenzyme A Dehydrogenase (EC 1.1.1.35, 1.1.1.211), encoded by HSD17B10 and HADHA and HADH. PMID 10709654.
- cholesterol-STAR -> cholesterol + STAR in the mitochondria. HMR_1926, no gene assigned. PMID 16973755.
- cholesterol + H+ + NADPH + O2 -> 22beta-hydroxycholesterol + H2O + NADP+ in the mitochondria. HMR 1927 (EC 1.14.13.-), encoded by COQ6 or CYP2E1 or CYP4V2. PMID 9578606, 3024157.
- 3alpha-hydroxy-5alpha-pregnan-20-one + NADP+ <-> 5alpha-pregnane-3,20-dione + H+ + NADPH in the cytosol. HMR_2003 (EC 1.1.1.213), encoded by AKR1C2 or AKR1C1 or AKR1C3.
- 5alpha-pregnane-3,20-dione + NADP+ <-> H+ + NADPH + progesterone in the cytosol. Transferred to 1.3.1.30 And 1.3.1.22, encoded by SRD5A3 or SRD5A1 or SRD5A2.
- H+ + NADPH + progesterone -> 20alpha-hydroxy-4-pregnen-3-one + NADP+ in the cytosol. HMR_7976, encoded by AKR1C1.
- 2 3,5-diiodo-L-tyrosine + H2O2 -> dehydroalanine + 2 H2O + thyroxine in the cytosol. HMR_6795 (EC 1.11.1.8), encoded by TPO.
- 3,5-diiodo-L-tyrosine + 3-iodo-L-tyrosine + H2O2 -> dehydroalanine + 2 H2O + triiodothyronine in the cytosol. HMR_6796 (EC 1.11.1.8), encoded by TPO.
- cortisone + H+ + NADPH <-> cortisol + NADP+ in the endoplasmic reticulum. HMR_7942 (EC 1.1.1.146), encoded by HSD11B1.
- estrone 3-sulfate + H2O -> estrone + H+ + sulfate in the endoplasmic reticulum. HMR_7945 (EC 3.1.6.2), encoded by STS.
- estrone + H+ + NADH -> estradiol-17beta + NAD+ in the endoplasmic reticulum. HMR_7968 (EC 1.1.1.62, 1.1.1.64), encoded by HSD17B6 or HSD17B1 or HSD17B7 or HSD17B11 or HSD17B8.
- estradiol-17beta + H+ + NADPH + O2 -> estriol + H2O + NADP+ in the endoplasmic reticulum. ESTRr, no gene assigned.
- estriol + UDP-glucuronate -> 16-glucuronide-estriol + UDP in the endoplasmic reticulum. HMR_7984 (EC 2.4.1.17), encoded by UGT2B28.
- estrone [endoplasmic reticulum] + H+ [cytosol] + NADPH [endoplasmic reticulum] -> estradiol-17beta [endoplasmic reticulum] + NADP+ [endoplasmic reticulum]. 17Beta-Estradiol 17-Dehydrogenase (EC 1.1.1.62, 1.1.1.64), encoded by HSD17B6 or HSD17B1 or HSD17B7 or HSD17B11 or HSD17B8. PMID 19027824.
- estrone + H+ + NADPH -> estradiol-17beta + NADP+ in the endoplasmic reticulum. Testicular 17-Beta-Hydroxysteroid Dehydrogenase (EC 1.1.1.62), encoded by HSD17B7. PMID 12732193.
- H2O + pregnenolone sulfate -> H+ + pregnenolone + sulfate in the endoplasmic reticulum. HMR_7948 (EC 3.1.6.2), encoded by STS.
- cholesterol-sulfate + H2O -> cholesterol + H+ + sulfate in the endoplasmic reticulum. HMR_7950 (EC 3.1.6.2), encoded by STS.
- dehydroepiandrosterone sulfate + H2O -> dehydroepiandrosterone + H+ + sulfate in the endoplasmic reticulum. HMR_7952 (EC 3.1.6.2), encoded by STS.
- dehydroepiandrosterone + NAD+ -> 4-androstene-3,17-dione + H+ + NADH in the endoplasmic reticulum. HMR_7954 (EC 5.3.3.1), encoded by HSD3B1.
- 4-androstene-3,17-dione + NADPH + 2 O2 -> estrone + formate + 2 H2O + NADP+ in the endoplasmic reticulum. HMR_7940, encoded by CYP2D6 or CYP3A5 or CYP2E1 or CYP2J2 or CYP1B1 or CYP3A7-CYP3A51P.
- 4-androstene-3,17-dione + H+ + NADH -> NAD+ + testosterone in the endoplasmic reticulum. HMR_7955 (EC 1.1.1.239), encoded by HSD17B6 or HSD17B8.
- NADPH + 2 O2 + testosterone -> estradiol-17beta + formate + 2 H2O + NADP+ in the endoplasmic reticulum. HMR_7941, encoded by CYP2D6 or CYP3A5 or CYP2E1 or CYP2J2 or CYP1B1 or CYP3A7-CYP3A51P.
- H+ + NADPH + O2 + testosterone -> 19-hydroxytestosterone + H2O + NADP+ in the endoplasmic reticulum. HMR_7957 (EC 1.14.14.1), encoded by CYP2D6 or CYP3A5 or CYP2E1 or CYP2J2 or CYP1B1 or CYP3A7-CYP3A51P.
- testosterone + UDP-glucuronate -> testosterone glucuronide + UDP in the endoplasmic reticulum. HMR_7959 (EC 2.4.1.17), encoded by UGT2B28.
- androsterone + UDP-glucuronate -> androsterone-glucuronide + UDP in the endoplasmic reticulum. HMR_7965 (EC 2.4.1.17), encoded by UGT2B28.
- androsterone + H+ + NADPH + 1.5 O2 -> 16alpha-hydroxydehydroepiandrosterone + 2 H2O + NADP+ in the endoplasmic reticulum. HMR_7970 (EC 1.1.1.270), encoded by HSD17B7.
- etiocholanolone + UDP-glucuronate -> etiocholan-3alpha-ol-17-one 3-glucuronide + UDP in the endoplasmic reticulum. HMR_7980 (EC 2.4.1.17), encoded by UGT1A1.
- 5-alpha-dihydrotestosterone + UDP-glucuronate -> 5alpha-dihydrotestosterone-glucuronide + UDP in the endoplasmic reticulum. HMR_7987 (EC 2.4.1.17), encoded by UGT2B28.
- estrone + PAPS -> estrone 3-sulfate + H+ + PAP in the cytosol. Estrogen Sulfotransferase (EC 2.8.2.4), encoded by SULT1A3. PMID 11535246, 8185618.
- 4-androstene-3,17-dione + H+ + NADPH + O2 -> H2O + NADP+ + 19-Hydroxyandrost-4-Ene-3,17-Dione in the cytosol. Hydroxylation of Androst-4-Ene-3, 17-Dione (EC 1.14.14.1), encoded by CYP2D6. PMID 21962087.
- cholesterol-sulfate + H2O -> cholesterol + H+ + sulfate in the cytosol. HMR_1920 (EC 3.1.6.2), encoded by STS. PMID 1606923, 10049998.
- cholesterol + STAR -> cholesterol-STAR in the cytosol. HMR_1924, encoded by STARD7 or STARD13 or STARD9 or STARD4 or STARD5 or STARD10. PMID 15897605.
- cholesterol + PAPS -> cholesterol-sulfate + H+ + PAP in the cytosol. Steroid Sulfotransferase (EC 2.8.2.2), encoded by SULT1A3. PMID 12145317, 9799594.